Path2Models BMID000000141418: Phenylalanine metabolism
Organism: Dehalococcoides ethenogenes (strain 195)
7 reactions and 9 genes.
The model assigns no subsystems; reactions are grouped by the KEGG pathway of their KEGG reaction, so a group may be only a fragment of its pathway. Arrows are two-way because the pipeline did not curate directions.

1. Phenylacetate:CoA ligase, EC 6.2.1.-, 6.2.1.30
   diphosphate(3-) + AMP + phenylacetyl-CoA(4-) <=> CoA + ATP + phenylacetate  (intracellular)
   Genes: DET_RS04895 or DET_RS05265 or MetaCyc_GJNF_1016_MONOMER
   KEGG R02539

2. R09840, EC 3.1.2.-
   H2O + phenylacetyl-CoA(4-) <=> H(+) + CoA + phenylacetate  (intracellular)
   Genes: DET_RS04880
   KEGG R09840

3. L-Phenylalanine:2-oxoglutarate aminotransferase, EC 2.6.1.1, 2.6.1.24, 2.6.1.42, 2.6.1.5, 2.6.1.57, 2.6.1.58, 2.6.1.60, 2.6.1.7, 2.6.1.9
   2-oxoglutarate + L-phenylalanine <=> keto-phenylpyruvate + L-glutamate  (intracellular)
   Genes: DET_RS03450 or DET_RS03610 or hisC or MetaCyc_GJNF_740_MONOMER or MetaCyc_GJNF_1343_MONOMER
   KEGG R00694

4. L-phenylalanine:NAD+ oxidoreductase (deaminating), EC 1.4.1.20, 1.4.1.9
   H2O + NAD(+) + L-phenylalanine <=> H(+) + NADH(2-) + NH4(+) + keto-phenylpyruvate  (intracellular)
   Genes: DET_RS03450 or DET_RS03610 or hisC
   KEGG R00688

5. acetaldehyde:NAD+ oxidoreductase (CoA-acetylating), EC 1.2.1.10
   H(+) + NADH(2-) + acetyl-CoA(4-) <=> CoA + acetaldehyde + NAD(+)  (intracellular)
   KEGG R00228

6. L-Phenylalanine:oxygen oxidoreductase (deaminating), EC 1.4.3.2
   H2O + dioxygen + L-phenylalanine <=> NH4(+) + keto-phenylpyruvate + hydrogen peroxide  (intracellular)
   Genes: DET_RS03450 or DET_RS03610 or hisC
   KEGG R00689

7. L-phenylalanine:pyruvate aminotransferase, EC 2.6.1.58
   pyruvate + L-phenylalanine <=> keto-phenylpyruvate + L-alanine zwitterion  (intracellular)
   Genes: DET_RS03450 or DET_RS03610 or hisC
   KEGG R00692